One subsystem of KBase model GCF_000187005.1, a genome-scale metabolic model of Thermus scotoductus SA-01: 8 reactions and 6 genes.
The model file names no subsystems; reactions are grouped by the subsystem or pathway that their identifiers have in BiGG, VMH, KEGG or MetaCyc, so a group may be only a fragment of its pathway.

1. acetyl-CoA:3-methyl-2-oxobutanoate C-acetyltransferase (thioester-hydrolysing, carboxymethyl-forming), EC 2.3.3.13, 4.1.3.12
   H2O + Acetyl-CoA + 3-Methyl-2-oxobutanoate -> CoA + H+ + 2-Isopropylmalate  (cytosol)
   Genes: TSC_RS04130

2. 2-Isopropylmalate hydro-lyase, EC 4.2.1.33
   2-Isopropylmalate <-> H2O + 2-Isopropylmaleate  (cytosol)
   Genes: TSC_RS03740 or TSC_RS03745 or (TSC_RS03745 and TSC_RS03740)

3. 3-Isopropylmalate hydro-lyase, EC 4.2.1.33
   3-Isopropylmalate <-> H2O + 2-Isopropylmaleate  (cytosol)
   Genes: TSC_RS03740 or TSC_RS03745 or (TSC_RS03745 and TSC_RS03740)

4. (S)-2-Aceto-2-hydroxybutanoate:NADP+ oxidoreductase (isomerizing), EC 1.1.1.86, 5.4.99.3
   2-Aceto-2-hydroxybutanoate <-> (R)-3-Hydroxy-3-methyl-2-oxopentanoate  (cytosol)
   Genes: TSC_RS04125

5. (R)-2,3-Dihydroxy-3-methylpentanoate:NADP+ oxidoreductase (isomerizing), EC 1.1.1.86
   NADP + 2,3-Dihydroxy-3-methylvalerate <-> NADPH + H+ + (R)-3-Hydroxy-3-methyl-2-oxopentanoate  (cytosol)
   Genes: TSC_RS04125

6. 3-Isopropylmalate:NAD+ oxidoreductase, EC 1.1.1.85
   NAD + 3-Isopropylmalate <-> NADH + H+ + 2-isopropyl-3-oxosuccinate  (cytosol)
   Genes: TSC_RS03735

7. (R)-2,3-Dihydroxy-3-methylpentanoate hydro-lyase, EC 4.2.1.9
   2,3-Dihydroxy-3-methylvalerate -> H2O + 3MOP  (cytosol)
   Genes: TSC_RS03715

8. (R)-2,3-Dihydroxy-3-methylbutanoate:NADP+ oxidoreductase (isomerizing), EC 1.1.1.86
   NADP + 2,3-Dihydroxy-isovalerate <-> NADPH + H+ + 2-Oxo-3-hydroxyisovalerate  (cytosol)
   Genes: TSC_RS04125

Genes: TSC_RS04130, TSC_RS04125, TSC_RS03740, TSC_RS03745, TSC_RS03735, TSC_RS03715

Subsystem: Valine, leucine and isoleucine biosynthesis